chorismate biosynthesis from 3-dehydroquinate in an organism or community that the file does not name
Subsystem of BU (cumbof/muODE), a genome-scale metabolic model of an organism or community that the file does not name. It holds 3 reactions and 3 genes.

- ATP + Shikimate -> H+ + ADP + 3-phosphoshikimate in the cytosol. ATP:shikimate 3-phosphotransferase (EC 2.7.1.71), encoded by CP102263_1_1161.
- Phosphoenolpyruvate + 3-phosphoshikimate <-> Phosphate + 5-O--1-Carboxyvinyl-3-phosphoshikimate in the cytosol. Phosphoenolpyruvate:3-phosphoshikimate 5-O-(1-carboxyvinyl)-transferase (EC 2.5.1.19), encoded by CP102263_1_1474.
- 5-O--1-Carboxyvinyl-3-phosphoshikimate -> Phosphate + Chorismate in the cytosol. 5-O-(1-Carboxyvinyl)-3-phosphoshikimate phosphate-lyase (chorismate-forming) (EC 4.2.3.5), encoded by CP102263_1_3752.

Genes: CP102263_1_3752, CP102263_1_1161, CP102263_1_1474